curacin A biosynthesis in an organism or community that the file does not name
Subsystem of BF (cumbof/muODE), a genome-scale metabolic model of an organism or community that the file does not name. It holds 3 reactions and 7 genes.

reaction | equation | compartment | EC | gene rule | PMID
malonyl-CoA carboxy-lyase (acetyl-CoA-forming) | H+ + Malonyl-CoA => CO2 + Acetyl-CoA | cytosol | 4.1.1.9 | CR626927_1_167 or CR626927_1_4193 | -
Methylmalonyl-CoA carboxy-lyase | Methylmalonyl-CoA => CO2 + Propionyl-CoA | cytosol | 4.1.1.9 | ((CR626927_1_1526 or CR626927_1_3058 or CR626927_1_3276) and (CR626927_1_2751 or CR626927_1_3061)) or CR626927_1_167 or CR626927_1_4193 | -
methylmalonyl-CoA carboxy-lyase | H+ + L-methylmalonyl-CoA => CO2 + Propionyl-CoA | cytosol | 4.1.1.9 | ((CR626927_1_1526 or CR626927_1_3058 or CR626927_1_3276) and (CR626927_1_2751 or CR626927_1_3061)) or CR626927_1_167 or CR626927_1_4193 | -

Genes: CR626927_1_167, CR626927_1_4193, CR626927_1_1526, CR626927_1_3058, CR626927_1_3276, CR626927_1_2751, CR626927_1_3061